Valine, leucine and isoleucine degradation in Gardnerella vaginalis ATCC 14019
Subsystem of 525284.18 (emmamglass/bacterialvaginosis_interactions), a genome-scale metabolic model of Gardnerella vaginalis ATCC 14019. It holds 4 reactions and 3 genes.
The model file names no subsystems; reactions are grouped by the subsystem or pathway that their identifiers have in BiGG, VMH, KEGG or MetaCyc, so a group may be only a fragment of its pathway.
Identifiers like gvg:HMPREF0421_20722 are KEGG genes, often of other species, which seem to stand in for this genome's matching genes.

1. Valine Transaminase, EC 2.6.1.42, 2.6.1.6
   2-Oxoglutarate + L-Valine ⇌ 3-Methyl-2-oxobutanoate + L-Glutamate  (cytosol)
   Genes: gvg:HMPREF0421_20722

2. Isoleucine Transaminase, EC 2.6.1.42
   L-Isoleucine + 2-Oxoglutarate ⇌ 3MOP + L-Glutamate  (cytosol)
   Genes: gvg:HMPREF0421_20722

3. BRANCHED-CHAINAMINOTRANSFERLEU-RXN, EC 2.6.1.42, 2.6.1.6, 2.6.1.67
   L-Leucine + 2-Oxoglutarate ⇌ 4MOP + L-Glutamate  (cytosol)
   Genes: gvg:HMPREF0421_20722

4. Propionyl-Coa Carboxylase, EC 6.4.1.3
   ATP + Propionyl-CoA + H2CO3 → D-methylmalonyl-CoA + ADP + Phosphate + H+  (cytosol)
   Genes: gvh:HMPREF9231_0304 or gvg:HMPREF0421_21230